# De Novo Triacylglycerol Biosynthesis TG(10:0/i-21:0/i-14:0) (SMP0032342, PW033241)

Organism: Homo sapiens
Category: Metabolite Pathway / Metabolic

## Summary
A triglyceride (TG, triacylglycerol, TAG, or triacylglyceride) is an ester derived from glycerol and three fatty acids. Triglycerides are the main constituents of body fat in humans and other animals, as well as vegetable fat. They are also present in the blood to enable the bidirectional transference of adipose fat and blood glucose from the liver, and are a major component of human skin oils. (Wikipedia) De novo biosynthesis of triglycerides is also known as the phosphatidic acid pathway, and it is mainly associated with the liver and adipose tissue. All membrane-localized enzymes are coloured dark green in the image. First, dihydroxyacetone phosphate (or glycerone phosphate) from glycolysis is used by the cytosolic enzyme glycerol-3-phosphate dehydrogenase [NAD(+)] to synthesize sn-glycerol 3-phosphate. Second, the mitochondrial outer membrane enzyme glycerol-3-phosphate acyltransferase esterifies an acyl-group to the sn-1 position of sn-glycerol 3-phosphate to form 1-acyl-sn-glycerol 3-phosphate (lysophosphatidic acid or LPA). The next three steps are localized to the endoplasmic reticulum membrane. The enzyme 1-acyl-sn-glycerol-3-phosphate acyltransferase converts LPA into phosphatidic acid (1,2-diacyl-sn-glycerol 3-phosphate) by esterifying an acyl-group to the sn-2 position of the glycerol backbone. Next, magnesium-dependent phosphatidate phosphatase catalyzes the conversion of phosphatidic acid into diacylglycerol. Last, the enzyme diacylglycerol O-acyltransferase synthesizes triacylglycerol from diacylglycerol and a fatty acyl-CoA.

## Reactions
1. NADH + Dihydroxyacetone phosphate + Hydrogen Ion => NAD + Glycerol 3-phosphate; catalysed by Glycerol-3-phosphate dehydrogenase [NAD(+)], cytoplasmic (GPD1)
2. Decanoyl-CoA + Glycerol 3-phosphate => Coenzyme A + LPA(10:0/0:0); catalysed by Glycerol-3-phosphate acyltransferase 1, mitochondrial (GPAM)
3. Isoheneicosanoyl-CoA + LPA(10:0/0:0) => Coenzyme A + PA(10:0/i-21:0); catalysed by 1-acyl-sn-glycerol-3-phosphate acyltransferase alpha (AGPAT1)
4. Water + PA(10:0/i-21:0) => DG(10:0/i-21:0/0:0) + Phosphate; catalysed by Phosphatidate phosphatase LPIN1 (LPIN1)
5. Isotetradecanoyl-CoA + DG(10:0/i-21:0/0:0) => Coenzyme A + TG(10:0/i-21:0/i-14:0); catalysed by Diacylglycerol O-acyltransferase 1 (DGAT1)

## Linked pathways
Glycolysis via Dihydroxyacetone phosphate

## Proteins
Glycerol-3-phosphate acyltransferase 1, mitochondrial (GPAM, Q9HCL2); Glycerol-3-phosphate dehydrogenase [NAD(+)], cytoplasmic (GPD1, P21695); 1-acyl-sn-glycerol-3-phosphate acyltransferase alpha (AGPAT1, Q99943); Diacylglycerol O-acyltransferase 1 (DGAT1, O75907); Phosphatidate phosphatase LPIN1 (LPIN1, Q14693)

## Metabolites
Coenzyme A; DG(10:0/i-21:0/0:0); Decanoyl-CoA; Dihydroxyacetone phosphate; Glycerol 3-phosphate; Hydrogen Ion; Isoheneicosanoyl-CoA; Isotetradecanoyl-CoA; LPA(10:0/0:0); NAD; NADH; PA(10:0/i-21:0); Phosphate; TG(10:0/i-21:0/i-14:0); Water

## References
PMID 18238778, PMID 21873652, PMID 16214399, PMID 8944226, PMID 24549054, PMID 7772607, PMID 14702039, PMID 17974005